# Glycerophospholipid metabolism - Flagellimonas sp. HMM57
KEGG pathway flg00564
Organism: Flagellimonas sp. HMM57 (Prokaryotes > Bacteria > Bacteroidota > Flagellimonas)
Genes are placed on KEGG's reference pathway by orthology. The organism may not use every step.
Class: Metabolism > Lipid metabolism

Phosphatidylethanolamine (PE) biosynthesis, PA => PS => PE (module M00093, complete in this genome):
Step 1: Phosphatidate => CDP-diacylglycerol. CTP + Phosphatidate <=> Diphosphate + CDP-diacylglycerol (R01799, EC 2.7.7.41). Catalysed by phosphatidate cytidylyltransferase: LV716_02360.
Step 2: CDP-diacylglycerol => Phosphatidylserine. CDP-diacylglycerol + L-Serine <=> CMP + Phosphatidylserine (R01800, EC 2.7.8.8). Catalysed by CDP-diacylglycerol---serine O-phosphatidyltransferase: LV716_13320.
Step 3: Phosphatidylserine => Phosphatidylethanolamine. Phosphatidylserine <=> Phosphatidylethanolamine + CO2 (R02055, EC 4.1.1.65). Catalysed by phosphatidylserine decarboxylase: LV716_02365.

Further reactions:
- 1,2-Diacyl-sn-glycerol => Phosphatidate. ATP + 1,2-Diacyl-sn-glycerol <=> ADP + Phosphatidate (R02240, EC 2.7.1.107). Catalysed by diacylglycerol kinase (ATP): LV716_15600.
- sn-Glycero-3-phosphocholine => sn-Glycerol 3-phosphate + Choline. sn-Glycero-3-phosphocholine + H2O <=> Choline + sn-Glycerol 3-phosphate (R01030, EC 3.1.4.46). Catalysed by glycerophosphoryl diester phosphodiesterase: LV716_05380, LV716_05385, LV716_10145.
- sn-Glycerol 3-phosphate <=> Glycerone phosphate. sn-Glycerol 3-phosphate + NAD+ <=> Glycerone phosphate + NADH + H+ (R00842, EC 1.1.1.94). Catalysed by glycerol-3-phosphate dehydrogenase (NAD(P)+): LV716_08970.
- 1-Acyl-sn-glycerol 3-phosphate => Phosphatidate. Phosphatidate + CoA <=> 1-Acyl-sn-glycerol 3-phosphate + Acyl-CoA (R02241, EC 2.3.1.51). Catalysed by 1-acyl-sn-glycerol-3-phosphate acyltransferase: LV716_06685, LV716_07160.
- sn-Glycerol 3-phosphate <=> Glycerone phosphate. sn-Glycerol 3-phosphate + NADP+ <=> Glycerone phosphate + NADPH + H+ (R00844, EC 1.1.1.94). Catalysed by glycerol-3-phosphate dehydrogenase (NAD(P)+): LV716_08970.
- sn-Glycerol 3-phosphate <=> Glycerone phosphate. sn-Glycerol 3-phosphate + FAD <=> Glycerone phosphate + FADH2 (R00848, EC 1.1.5.3). Catalysed by glycerol-3-phosphate dehydrogenase: LV716_08955.
- sn-Glycero-3-phosphoethanolamine => Ethanolamine + sn-Glycerol 3-phosphate. sn-Glycero-3-phosphoethanolamine + H2O <=> Ethanolamine + sn-Glycerol 3-phosphate (R01470, EC 3.1.4.46). Catalysed by glycerophosphoryl diester phosphodiesterase: LV716_05380, LV716_05385, LV716_10145.
- Phosphatidylglycerol => Cardiolipin. 2 Phosphatidylglycerol <=> Cardiolipin + Glycerol (R07390, EC 2.7.8.-). Catalysed by cardiolipin synthase A/B: cls (LV716_02535).

Modules complete in this genome:
- Phosphatidylethanolamine (PE) biosynthesis, PA => PS => PE (M00093)
